One subsystem of AGORA2 Salmonella enterica subsp enterica serovar Hartford str 06 0676, a genome-scale metabolic model of Salmonella enterica subsp enterica serovar Hartford str 06 0676, version 2.01: 205 reactions and 70 genes (part 2 of 2).

- H+ + Phosphatidylserine (14-methyl-hexadecanoyl, anteiso-C17) → CO2 + Phosphatidylethanolamine (14-methyl-hexadecanoyl, anteiso-C17) in the cytosol. anteisoheptadecanoyl-phosphatidylserine decarboxylase (EC 4.1.1.65), encoded by B387_RS0103610.
- Glycerol 3-phosphate + H+ + fa1coa,Iso-C14:0 CoA Isotetradecanoyl-CoA → 1-isotetradecanoyl-sn-glycerol 3-phosphate (12-methyl-tridecanoyl, iso-C14) + CoA in the cytosol. isotetradecanoyl-glycerol-3-phosphate O-acyltransferase (EC 2.3.1.15), encoded by (WP_001272784.1 or B387_RS0102980) or (B387_RS0101975 and B387_RS0123370).
- 1-isotetradecanoyl-sn-glycerol 3-phosphate (12-methyl-tridecanoyl, iso-C14) + fa1coa,Iso-C14:0 CoA Isotetradecanoyl-CoA → CoA + H+ + 1,2-diisotetradecanoyl-sn-glycerol 3-phosphate (12-methyl-tridecanoyl, iso-C14) in the cytosol. isotetradecanoyl-1-acylglycerol-3-phosphate O-acyltransferase (EC 2.3.1.51), encoded by B387_RS0111090 or WP_000965730.1.
- CTP + H+ + 1,2-diisotetradecanoyl-sn-glycerol 3-phosphate (12-methyl-tridecanoyl, iso-C14) → CDP-1,2-diisotetradecanoylglycerol (12-methyl-tridecanoyl, iso-C14) + Diphosphate in the cytosol. isotetradecanoyl-phosphatidate cytidylyltransferase (EC 2.7.7.41), encoded by B387_RS0122810 or WP_000922416.1.
- CDP-1,2-diisotetradecanoylglycerol (12-methyl-tridecanoyl, iso-C14) + Glycerol 3-phosphate → CMP + H+ + Phosphatidylglycerophosphate (12-methyltridecanoyl, iso-C14) in the cytosol. isotetradecanoyl-CDPdiacylglycerolsn-glycerol-3-phosphate 3-phosphatidyltransferase (EC 2.7.8.5), encoded by WP_001160192.1 or B387_RS0117235.
- H2O + Phosphatidylglycerophosphate (12-methyltridecanoyl, iso-C14) → Phosphatidylglycerol (12-methyltridecanoyl, iso-C14) + phosphate in the cytosol. isotetradecanoyl-Phosphatidylglycerophosphate phosphohydrolase (EC 3.1.3.27), encoded by (WP_000154063.1 or B387_RS0105220) or (B387_RS0118415 or WP_000948651.1).
- CDP-1,2-diisotetradecanoylglycerol (12-methyl-tridecanoyl, iso-C14) + L-serine → CMP + H+ + Phosphatidylserine (12-methyl-tridecanoyl, iso-C14) in the cytosol. isotetradecanoyl-CDPdiacylglycerol-serine O-phosphatidyltransferase (EC 2.7.8.8), encoded by B387_RS0120650.
- H+ + Phosphatidylserine (12-methyl-tridecanoyl, iso-C14) → CO2 + Phosphatidylethanolamine (12-methyl-tridecanoyl, iso-C14) in the cytosol. isotetradecanoyl-phosphatidylserine decarboxylase (EC 4.1.1.65), encoded by B387_RS0103610.
- Glycerol 3-phosphate + H+ + fa3coa,Iso-C15:0 CoA Isopentadecanoyl-CoA → 1-isopentadecanoyl-sn-glycerol 3-phosphate (13-methyl-tetradecanoyl, iso-C15) + CoA in the cytosol. isopentadecanoyl-glycerol-3-phosphate O-acyltransferase (EC 2.3.1.15), encoded by (B387_RS0102980 or WP_001272784.1) or (B387_RS0101975 and B387_RS0123370).
- 1-isopentadecanoyl-sn-glycerol 3-phosphate (13-methyl-tetradecanoyl, iso-C15) + fa3coa,Iso-C15:0 CoA Isopentadecanoyl-CoA → CoA + H+ + 1,2-diisopentadecanoyl-sn-glycerol 3-phosphate (13-methyl-tetradecanoyl, iso-C15) in the cytosol. isopentadecanoyl-1-acylglycerol-3-phosphate O-acyltransferase (EC 2.3.1.51), encoded by WP_000965730.1 or B387_RS0111090.
- CTP + H+ + 1,2-diisopentadecanoyl-sn-glycerol 3-phosphate (13-methyl-tetradecanoyl, iso-C15) → CDP-1,2-diisopentadecanoylglycerol (13-methyl-tetradecanoyl, iso-C15) + Diphosphate in the cytosol. isopentadecanoyl-phosphatidate cytidylyltransferase (EC 2.7.7.41), encoded by WP_000922416.1 or B387_RS0122810.
- CDP-1,2-diisopentadecanoylglycerol (13-methyl-tetradecanoyl, iso-C15) + Glycerol 3-phosphate → CMP + H+ + Phosphatidylglycerophosphate (13-methyltetradecanoyl, iso-C15) in the cytosol. isopentadecanoyl-CDPdiacylglycerolsn-glycerol-3-phosphate 3-phosphatidyltransferase (EC 2.7.8.5), encoded by B387_RS0117235 or WP_001160192.1.
- H2O + Phosphatidylglycerophosphate (13-methyltetradecanoyl, iso-C15) → Phosphatidylglycerol (13-methyltetradecanoyl, iso-C15) + phosphate in the cytosol. isopentadecanoyl-Phosphatidylglycerophosphate phosphohydrolase (EC 3.1.3.27), encoded by (B387_RS0105220 or WP_000154063.1) or (B387_RS0118415 or WP_000948651.1).
- CDP-1,2-diisopentadecanoylglycerol (13-methyl-tetradecanoyl, iso-C15) + L-serine → CMP + H+ + Phosphatidylserine (13-methyl-tetradecanoyl, iso-C15) in the cytosol. isopentadecanoyl-CDPdiacylglycerol-serine O-phosphatidyltransferase (EC 2.7.8.8), encoded by B387_RS0120650.
- H+ + Phosphatidylserine (13-methyl-tetradecanoyl, iso-C15) → CO2 + Phosphatidylethanolamine (13-methyl-tetradecanoyl, iso-C15) in the cytosol. isopentadecanoyl-phosphatidylserine decarboxylase (EC 4.1.1.65), encoded by B387_RS0103610.
- Glycerol 3-phosphate + H+ + fa6coa,Iso-C16:0 CoA Isohexadecanoyl-CoA → 1-isohexadecanoyl-sn-glycerol 3-phosphate (14-methyl-pentadecanoyl, iso-C16) + CoA in the cytosol. isohexadecanoyl-glycerol-3-phosphate O-acyltransferase (EC 2.3.1.15), encoded by (B387_RS0102980 or WP_001272784.1) or (B387_RS0123370 and B387_RS0101975).
- 1-isohexadecanoyl-sn-glycerol 3-phosphate (14-methyl-pentadecanoyl, iso-C16) + fa6coa,Iso-C16:0 CoA Isohexadecanoyl-CoA → CoA + H+ + 1,2-diisohexadecanoyl-sn-glycerol 3-phosphate (14-methyl-pentadecanoyl, iso-C16) in the cytosol. isohexadecanoyl-1-acylglycerol-3-phosphate O-acyltransferase (EC 2.3.1.51), encoded by B387_RS0111090 or WP_000965730.1.
- CTP + H+ + 1,2-diisohexadecanoyl-sn-glycerol 3-phosphate (14-methyl-pentadecanoyl, iso-C16) → CDP-1,2-diisohexadecanoylglycerol (14-methyl-pentadecanoyl, iso-C16) + Diphosphate in the cytosol. isohexadecanoyl-phosphatidate cytidylyltransferase (EC 2.7.7.41), encoded by WP_000922416.1 or B387_RS0122810.
- CDP-1,2-diisohexadecanoylglycerol (14-methyl-pentadecanoyl, iso-C16) + Glycerol 3-phosphate → CMP + H+ + Phosphatidylglycerophosphate (14-methylpentadecanoyl, iso-C16) in the cytosol. isohexadecanoyl-CDPdiacylglycerolsn-glycerol-3-phosphate 3-phosphatidyltransferase (EC 2.7.8.5), encoded by B387_RS0117235 or WP_001160192.1.
- H2O + Phosphatidylglycerophosphate (14-methylpentadecanoyl, iso-C16) → Phosphatidylglycerol (14-methylpentadecanoyl, iso-C16) + phosphate in the cytosol. isohexadecanoyl-Phosphatidylglycerophosphate phosphohydrolase (EC 3.1.3.27), encoded by (B387_RS0105220 or WP_000154063.1) or (B387_RS0118415 or WP_000948651.1).
- CDP-1,2-diisohexadecanoylglycerol (14-methyl-pentadecanoyl, iso-C16) + L-serine → CMP + H+ + Phosphatidylserine (14-methyl-pentadecanoyl, iso-C16) in the cytosol. isohexadecanoyl-CDPdiacylglycerol-serine O-phosphatidyltransferase (EC 2.7.8.8), encoded by B387_RS0120650.
- H+ + Phosphatidylserine (14-methyl-pentadecanoyl, iso-C16) → CO2 + Phosphatidylethanolamine (14-methyl-pentadecanoyl, iso-C16) in the cytosol. isohexadecanoyl-phosphatidylserine decarboxylase (EC 4.1.1.65), encoded by B387_RS0103610.
- Glycerol 3-phosphate + fa11coa, Iso-C17:0 CoA Isoheptadecanoyl-CoA → 1-isoheptadecanoyl-sn-glycerol 3-phosphate (15-methyl-hexadecanoyl, iso-C17) + CoA in the cytosol. isoheptadecanoyl-glycerol-3-phosphate O-acyltransferase (EC 2.3.1.15), encoded by (WP_001272784.1 or B387_RS0102980) or (B387_RS0101975 and B387_RS0123370).
- 1-isoheptadecanoyl-sn-glycerol 3-phosphate (15-methyl-hexadecanoyl, iso-C17) + fa11coa, Iso-C17:0 CoA Isoheptadecanoyl-CoA → CoA + 1,2-diisoheptadecanoyl-sn-glycerol 3-phosphate (15-methyl-hexadecanoyl, iso-C17) in the cytosol. isoheptadecanoyl-1-acylglycerol-3-phosphate O-acyltransferase (EC 2.3.1.51), encoded by B387_RS0111090 or WP_000965730.1.
- CTP + H+ + 1,2-diisoheptadecanoyl-sn-glycerol 3-phosphate (15-methyl-hexadecanoyl, iso-C17) → CDP-1,2-diisoheptadecanoylglycerol (15-methyl-hexadecanoyl, iso-C17) + Diphosphate in the cytosol. isoheptadecanoyl-phosphatidate cytidylyltransferase (EC 2.7.7.41), encoded by WP_000922416.1 or B387_RS0122810.
- CDP-1,2-diisoheptadecanoylglycerol (15-methyl-hexadecanoyl, iso-C17) + Glycerol 3-phosphate → CMP + H+ + Phosphatidylglycerophosphate (15-methyl-hexadecanoyl, iso-C17) in the cytosol. isoheptadecanoyl-CDPdiacylglycerolsn-glycerol-3-phosphate 3-phosphatidyltransferase (EC 2.7.8.5), encoded by B387_RS0117235 or WP_001160192.1.
- H2O + Phosphatidylglycerophosphate (15-methyl-hexadecanoyl, iso-C17) → Phosphatidylglycerol (15-methyl-hexadecanoyl, iso-C17) + phosphate in the cytosol. isoheptadecanoyl-Phosphatidylglycerophosphate phosphohydrolase (EC 3.1.3.27), encoded by (B387_RS0105220 or WP_000154063.1) or (WP_000948651.1 or B387_RS0118415).
- CDP-1,2-diisoheptadecanoylglycerol (15-methyl-hexadecanoyl, iso-C17) + L-serine → CMP + H+ + Phosphatidylserine (15-methyl-hexadecanoyl, iso-C17) in the cytosol. isoheptadecanoyl-CDPdiacylglycerol-serine O-phosphatidyltransferase (EC 2.7.8.8), encoded by B387_RS0120650.
- H+ + Phosphatidylserine (15-methyl-hexadecanoyl, iso-C17) → CO2 + Phosphatidylethanolamine (15-methyl-hexadecanoyl, iso-C17) in the cytosol. isoheptadecanoyl-phosphatidylserine decarboxylase (EC 4.1.1.65), encoded by B387_RS0103610.
- Glycerol 3-phosphate + NAD+ ⇌ Dihydroxyacetone phosphate + H+ + NADH in the cytosol. Glycerol-3-Phosphate Dehydrogenase (NAD) (EC 1.1.1.94), encoded by B387_RS0116225 or B387_RS0116225.
- Dihydroxyacetone phosphate + H2O → glycerone + phosphate in the cytosol. Alkaline Phosphatase (EC 3.1.3.1), encoded by WP_000985565.1 or WP_000217910.1.
- Acyl coenzyme A + Dihydroxyacetone phosphate ⇌ 1-acylglycerone 3-phosphate(2-) + CoA + H+ in the cytosol. Acyl-CoA:glycerone-phosphate O-acyltransferase, encoded by B387_RS0102700 or WP_001122767.1.
- Glycerol 3-phosphate + NADP+ → Dihydroxyacetone phosphate + H+ + NADPH in the cytosol. glycerol-3-phosphate dehydrogenase (NADP) (EC 1.1.1.94), encoded by B387_RS0116225 or B387_RS0116225.
- Glycerol 3-phosphate + Ubiquinone-8 → Dihydroxyacetone phosphate + Ubiquinol-8 in the cytosol. glycerol-3-phosphate dehydrogenase (ubiquinone-8) (EC 1.1.99.5), encoded by WP_000448180.1 or WP_001076595.1.
- Glycerol 3-phosphate + Menaquinone 8 → Dihydroxyacetone phosphate + Menaquinol 8 in the cytosol. glycerol-3-phosphate dehydrogenase (menaquinone-8) (EC 1.1.99.5), encoded by B387_RS0107980 or (B387_RS0106050 and (B387_RS0106055 or WP_000667146.1)).
- 2-Demethylmenaquinone 8 + Glycerol 3-phosphate → 2-Demethylmenaquinol 8 + Dihydroxyacetone phosphate in the cytosol. glycerol-3-phosphate dehydrogenase (demethylmenaquinone-8) (EC 1.1.99.5), encoded by B387_RS0107980 or ((B387_RS0106055 or WP_000667146.1) and B387_RS0106050).
- FAD + Glycerol 3-phosphate → Dihydroxyacetone phosphate + FADH2 in the cytosol. glycerol 3 phosphate dehydrogenase FAD irreversible, encoded by (B387_RS0106055 or WP_000667146.1) or B387_RS0107980 or B387_RS0106050 or (WP_000448180.1 or WP_001076595.1).
- CDP-1,2-ditetradecanoylglycerol + L-serine → CMP + H+ + phosphatidylserine (ditetradecanoyl, n-C14:0) in the cytosol. Phosphatidylserine syntase (n-C14:0) (EC 2.7.8.8), encoded by B387_RS0120650.
- H+ + phosphatidylserine (ditetradecanoyl, n-C14:0) → CO2 + phosphatidylethanolamine (ditetradecanoyl, n-C14:0) in the cytosol. Phosphatidylserine decarboxylase (n-C14:0) (EC 4.1.1.65), encoded by B387_RS0103610.
- N-Acyl-L-amino acid + H2O ⇌ R total + H+ + L-2-Amino acid in the cytosol. N-Acyl-L-amino-acid amidohydrolase, encoded by WP_001277825.1.
- 1-Alkyl-2-acetyl-sn-glycerol + CDPcholine ⇌ 2-Acetyl-1-alkyl-sn-glycero-3-phosphocholine + CMP + H+ in the cytosol. CDP-choline:1-alkyl-2-acetylglycerol cholinephosphotransferase, encoded by WP_000052221.1.
- ATP + CoA + Pimelate → AMP + Pimeloyl-CoA + Diphosphate in the cytosol. 6-carboxyhexanoate-CoA ligase (EC 6.2.1.14), no gene assigned.
- 1,2-Diacyl-sn-glycerol (didodecanoyl, n-C12:0) + ATP → ADP + H+ + 1,2-didodecanoyl-sn-glycerol 3-phosphate in the cytosol. diacylglycerol kinase (n-C12:0) (EC 2.7.1.107), encoded by WP_000002900.1 or B387_RS0102985.
- 1,2-Diacyl-sn-glycerol (ditetradecanoyl, n-C14:0) + ATP → ADP + H+ + 1,2-ditetradecanoyl-sn-glycerol 3-phosphate in the cytosol. diacylglycerol kinase (n-C14:0) (EC 2.7.1.107), encoded by WP_000002900.1 or B387_RS0102985.
- 1,2-Diacyl-sn-glycerol (ditetradec-7-enoyl, n-C14:1) + ATP → ADP + H+ + 1,2-ditetradec-7-enoyl-sn-glycerol 3-phosphate in the cytosol. diacylglycerol kinase (n-C14:1) (EC 2.7.1.107), encoded by WP_000002900.1 or B387_RS0102985.
- 1,2-Diacyl-sn-glycerol (dihexadecanoyl, n-C16:0) + ATP → ADP + H+ + 1,2-dihexadecanoyl-sn-glycerol 3-phosphate in the cytosol. diacylglycerol kinase (n-C16:0) (EC 2.7.1.107), encoded by WP_000002900.1 or B387_RS0102985.
- 1,2-Diacyl-sn-glycerol (dihexadec-9-enoyl, n-C16:1) + ATP → ADP + H+ + 1,2-dihexadec-9-enoyl-sn-glycerol 3-phosphate in the cytosol. diacylglycerol kinase (n-C16:1) (EC 2.7.1.107), encoded by WP_000002900.1 or B387_RS0102985.
- 1,2-Diacyl-sn-glycerol (dioctadecanoyl, n-C18:0) + ATP → ADP + H+ + 1,2-dioctadecanoyl-sn-glycerol 3-phosphate in the cytosol. diacylglycerol kinase (n-C18:0) (EC 2.7.1.107), encoded by WP_000002900.1 or B387_RS0102985.
- 1,2-Diacyl-sn-glycerol (dioctadec-11-enoyl, n-C18:1) + ATP → ADP + H+ + 1,2-dioctadec-11-enoyl-sn-glycerol 3-phosphate in the cytosol. diacylglycerol kinase (n-C18:1) (EC 2.7.1.107), encoded by WP_000002900.1 or B387_RS0102985.
- (2-Aminoethyl)phosphonate + CTP + H+ → CMP-2-aminoethylphosphonate + Diphosphate in the cytosol. Ethanolamine-Phosphate Cytidylyltransferase (EC 2.7.7.14), encoded by B387_RS0120445.
- sn-Glycero-3-phosphocholine + H2O → Choline + Glycerol 3-phosphate + H+ in the cytosol. Glycerophosphodiester Phosphodiesterase (Glycerophosphocholine) (EC 3.1.4.2, 3.1.4.46), encoded by (WP_000858952.1 or B387_RS0107845 or WP_000073538.1) or B387_RS0106040.
- Choline + NADP+ ⇌ betaine aldehyde + H+ + NADPH in the cytosol. Choline dehydrogenase (NADP), encoded by B387_RS0118770 or WP_000645183.1 or WP_000152562.1 or WP_000864924.1 or B387_RS0104210 or B387_RS0118220.
- cholesterol + Phosphatidylcholine → lysophosphatidylcholine + cholesterol ester in the cytosol. Phosphatidylcholine:Sterol O-Acyltransferase (EC 2.3.1.43), encoded by B387_RS0109790 or WP_000118938.1.
- 2-Acyl-Sn-Glycero-3-Phosphocholine ⇌ lysophosphatidylcholine in the cytosol. Lysolecithin 2,3-acylmutase, encoded by B387_RS0114810 or WP_000071169.1.
- 1,2-Dianteisoheptadecanoyl-sn-glycerol + ATP → ADP + H+ + 1,2-dianteisoheptadecanoyl-sn-glycerol 3-phosphate (14-methyl-hexadecanoyl, anteiso-C17) in the cytosol. anteisoheptadecanoyl-Diacylglycerol kinase (EC 2.7.1.107), encoded by WP_000002900.1 or B387_RS0102985.
- 1,2-Dianteisopentadecanoyl-sn-glycerol + ATP → ADP + H+ + 1,2-dianteisopentadecanoyl-sn-glycerol 3-phosphate (12-methyl-tetradecanoyl, anteiso-C15) in the cytosol. anteisopentadecanoyl-Diacylglycerol kinase (EC 2.7.1.107), encoded by B387_RS0102985 or WP_000002900.1.
- 1,2-Diisoheptadecanoyl-sn-glycerol + ATP → ADP + H+ + 1,2-diisoheptadecanoyl-sn-glycerol 3-phosphate (15-methyl-hexadecanoyl, iso-C17) in the cytosol. isoheptadecanoyl-Diacylglycerol kinase (EC 2.7.1.107), encoded by WP_000002900.1 or B387_RS0102985.
- 1,2-Diisohexadecanoyl-sn-glycerol + ATP → ADP + H+ + 1,2-diisohexadecanoyl-sn-glycerol 3-phosphate (14-methyl-pentadecanoyl, iso-C16) in the cytosol. isohexadecanoyl-Diacylglycerol kinase (EC 2.7.1.107), encoded by B387_RS0102985 or WP_000002900.1.
- 1,2-Diisopentadecanoyl-sn-glycerol + ATP → ADP + H+ + 1,2-diisopentadecanoyl-sn-glycerol 3-phosphate (13-methyl-tetradecanoyl, iso-C15) in the cytosol. isopentadecanoyl-Diacylglycerol kinase (EC 2.7.1.107), encoded by WP_000002900.1 or B387_RS0102985.
- 1,2-Diisotetradecanoyl-sn-glycerol + ATP → ADP + H+ + 1,2-diisotetradecanoyl-sn-glycerol 3-phosphate (12-methyl-tridecanoyl, iso-C14) in the cytosol. isotetradecanoyl-Diacylglycerol kinase (EC 2.7.1.107), encoded by B387_RS0102985 or WP_000002900.1.
- 1-Acyl-sn-glycero-3-phosphoethanolamine (n-C12:0) + H2O → laurate + sn-Glycero-3-phosphoethanolamine + H+ in the cytosol. Lysophospholipase L1 (2-acylglycerophosphoethanolamine, n-C12:0) (EC 3.1.1.5), encoded by WP_000487684.1 or B387_RS0119850.
- sn-Glycero-3-phosphoethanolamine + H2O → Ethanolamine + Glycerol 3-phosphate + H+ in the cytosol. Glycerophosphodiester phosphodiesterase (Glycerophosphoethanolamine) (EC 3.1.4.46), encoded by (WP_000858952.1 or WP_000073538.1 or B387_RS0107845) or B387_RS0106040.
- 1-Acyl-sn-glycero-3-phosphoethanolamine (n-C14:0) + H2O → sn-Glycero-3-phosphoethanolamine + H+ + tetradecanoate (n-C14:0) in the cytosol. Lysophospholipase L1 (2-acylglycerophosphoethanolamine, n-C14:0) (EC 3.1.1.5), encoded by B387_RS0119850 or WP_000487684.1.
- 1-Acyl-sn-glycero-3-phosphoethanolamine (n-C14:1) + H2O → sn-Glycero-3-phosphoethanolamine + H+ + tetradecenoate (n-C14:1) in the cytosol. Lysophospholipase L1 (2-acylglycerophosphoethanolamine, n-C14:1) (EC 3.1.1.5), encoded by WP_000487684.1 or B387_RS0119850.
- 1-Acyl-sn-glycero-3-phosphoethanolamine (n-C16:0) + H2O → sn-Glycero-3-phosphoethanolamine + H+ + Hexadecanoate (n-C16:0) in the cytosol. Lysophospholipase L1 (2-acylglycerophosphoethanolamine, n-C16:0) (EC 3.1.1.5), encoded by WP_000487684.1 or B387_RS0119850.
- 1-Acyl-sn-glycero-3-phosphoethanolamine (n-C16:1) + H2O → sn-Glycero-3-phosphoethanolamine + H+ + Hexadecenoate (n-C16:1) in the cytosol. Lysophospholipase L1 (2-acylglycerophosphoethanolamine, n-C16:1) (EC 3.1.1.5), encoded by B387_RS0119850 or WP_000487684.1.
- 1-Acyl-sn-glycero-3-phosphoethanolamine (n-C18:0) + H2O → sn-Glycero-3-phosphoethanolamine + H+ + octadecanoate (n-C18:0) in the cytosol. Lysophospholipase L1 (2-acylglycerophosphoethanolamine, n-C18:0) (EC 3.1.1.5), encoded by B387_RS0119850 or WP_000487684.1.
- 1-Acyl-sn-glycero-3-phosphoethanolamine (n-C18:1) + H2O → sn-Glycero-3-phosphoethanolamine + H+ + octadecenoate (n-C18:1) in the cytosol. Lysophospholipase L1 (2-acylglycerophosphoethanolamine, n-C18:1) (EC 3.1.1.5), encoded by WP_000487684.1 or B387_RS0119850.
- 1-Acyl-sn-glycero-3-phosphoglycerol (n-C12:0) + H2O → laurate + Glycerophosphoglycerol + H+ in the cytosol. Lysophospholipase L1 (2-acylglycerophosphoglycerol, n-C12:0) (EC 3.1.1.5), encoded by B387_RS0119850 or WP_000487684.1.
- Glycerophosphoglycerol + H2O → Glycerol 3-phosphate + Glycerol + H+ in the cytosol. Glycerophosphodiester phosphodiesterase (Glycerophosphoglycerol) (EC 3.1.4.46), encoded by (WP_000073538.1 or B387_RS0107845 or WP_000858952.1) or B387_RS0106040.
- 1-Acyl-sn-glycero-3-phosphoglycerol (n-C14:0) + H2O → Glycerophosphoglycerol + H+ + tetradecanoate (n-C14:0) in the cytosol. Lysophospholipase L1 (2-acylglycerophosphoglycerol, n-C14:0) (EC 3.1.1.5), encoded by B387_RS0119850 or WP_000487684.1.
- 1-Acyl-sn-glycero-3-phosphoglycerol (n-C14:1) + H2O → Glycerophosphoglycerol + H+ + tetradecenoate (n-C14:1) in the cytosol. Lysophospholipase L1 (2-acylglycerophosphoglycerol, n-C14:1) (EC 3.1.1.5), encoded by WP_000487684.1 or B387_RS0119850.
- 1-Acyl-sn-glycero-3-phosphoglycerol (n-C16:0) + H2O → Glycerophosphoglycerol + H+ + Hexadecanoate (n-C16:0) in the cytosol. Lysophospholipase L1 (2-acylglycerophosphoglycerol, n-C16:0) (EC 3.1.1.5), encoded by B387_RS0119850 or WP_000487684.1.
- 1-Acyl-sn-glycero-3-phosphoglycerol (n-C16:1) + H2O → Glycerophosphoglycerol + H+ + Hexadecenoate (n-C16:1) in the cytosol. Lysophospholipase L1 (2-acylglycerophosphoglycerol, n-C16:1) (EC 3.1.1.5), encoded by WP_000487684.1 or B387_RS0119850.
- 1-Acyl-sn-glycero-3-phosphoglycerol (n-C18:0) + H2O → Glycerophosphoglycerol + H+ + octadecanoate (n-C18:0) in the cytosol. Lysophospholipase L1 (2-acylglycerophosphoglycerol, n-C18:0) (EC 3.1.1.5), encoded by WP_000487684.1 or B387_RS0119850.
- 1-Acyl-sn-glycero-3-phosphoglycerol (n-C18:1) + H2O → Glycerophosphoglycerol + H+ + octadecenoate (n-C18:1) in the cytosol. Lysophospholipase L1 (2-acylglycerophosphoglycerol, n-C18:1) (EC 3.1.1.5), encoded by WP_000487684.1 or B387_RS0119850.
- 2-dodecanoyl-sn-glycerol 3-phosphate + H2O → laurate + Glycerol 3-phosphate + 2 H+ in the cytosol. Lysophospholipase L2 (2-acylglycerophosphotidate, n-C12:0) (EC 3.1.1.5), encoded by WP_000487684.1 or B387_RS0119850.
- 2-tetradecanoyl-sn-glycerol 3-phosphate + H2O → Glycerol 3-phosphate + 2 H+ + tetradecanoate (n-C14:0) in the cytosol. Lysophospholipase L2 (2-acylglycerophosphotidate, n-C14:0) (EC 3.1.1.5), encoded by B387_RS0119850 or WP_000487684.1.
- 2-tetradec-7-enoyl-sn-glycerol 3-phosphate + H2O → Glycerol 3-phosphate + 2 H+ + tetradecenoate (n-C14:1) in the cytosol. Lysophospholipase L2 (2-acylglycerophosphotidate, n-C14:1) (EC 3.1.1.5), encoded by B387_RS0119850 or WP_000487684.1.
- 2-hexadecanoyl-sn-glycerol 3-phosphate + H2O → Glycerol 3-phosphate + 2 H+ + Hexadecanoate (n-C16:0) in the cytosol. Lysophospholipase L2 (2-acylglycerophosphotidate, n-C16:0) (EC 3.1.1.5), encoded by B387_RS0119850 or WP_000487684.1.
- 2-hexadec-9-enoyl-sn-glycerol 3-phosphate + H2O → Glycerol 3-phosphate + 2 H+ + Hexadecenoate (n-C16:1) in the cytosol. Lysophospholipase L2 (2-acylglycerophosphotidate, n-C16:1) (EC 3.1.1.5), encoded by B387_RS0119850 or WP_000487684.1.
- 2-octadecanoyl-sn-glycerol 3-phosphate + H2O → Glycerol 3-phosphate + 2 H+ + octadecanoate (n-C18:0) in the cytosol. Lysophospholipase L2 (2-acylglycerophosphotidate, n-C18:0) (EC 3.1.1.5), encoded by B387_RS0119850 or WP_000487684.1.
- 2-octadec-11-enoyl-sn-glycerol 3-phosphate + H2O → Glycerol 3-phosphate + 2 H+ + octadecenoate (n-C18:1) in the cytosol. Lysophospholipase L2 (2-acylglycerophosphotidate, n-C18:1) (EC 3.1.1.5), encoded by WP_000487684.1 or B387_RS0119850.
- 2-Acyl-sn-glycero-3-phosphoethanolamine (n-C12:0) + H2O → laurate + sn-Glycero-3-phosphoethanolamine + H+ in the cytosol. Lysophospholipase L2 (2-acylglycerophosphoethanolamine, n-C12:0) (EC 3.1.1.5), encoded by WP_000487684.1 or B387_RS0119850.
- 2-Acyl-sn-glycero-3-phosphoethanolamine (n-C14:0) + H2O → sn-Glycero-3-phosphoethanolamine + H+ + tetradecanoate (n-C14:0) in the cytosol. Lysophospholipase L2 (2-acylglycerophosphoethanolamine, n-C14:0) (EC 3.1.1.5), encoded by B387_RS0119850 or WP_000487684.1.
- 2-Acyl-sn-glycero-3-phosphoethanolamine (n-C14:1) + H2O → sn-Glycero-3-phosphoethanolamine + H+ + tetradecenoate (n-C14:1) in the cytosol. Lysophospholipase L2 (2-acylglycerophosphoethanolamine, n-C14:1) (EC 3.1.1.5), encoded by B387_RS0119850 or WP_000487684.1.
- 2-Acyl-sn-glycero-3-phosphoethanolamine (n-C16:0) + H2O → sn-Glycero-3-phosphoethanolamine + H+ + Hexadecanoate (n-C16:0) in the cytosol. Lysophospholipase L2 (2-acylglycerophosphoethanolamine, n-C16:0) (EC 3.1.1.5), encoded by B387_RS0119850 or WP_000487684.1.
- 2-Acyl-sn-glycero-3-phosphoethanolamine (n-C16:1) + H2O → sn-Glycero-3-phosphoethanolamine + H+ + Hexadecenoate (n-C16:1) in the cytosol. Lysophospholipase L2 (2-acylglycerophosphoethanolamine, n-C16:1) (EC 3.1.1.5), encoded by B387_RS0119850 or WP_000487684.1.
- 2-Acyl-sn-glycero-3-phosphoethanolamine (n-C18:0) + H2O → sn-Glycero-3-phosphoethanolamine + H+ + octadecanoate (n-C18:0) in the cytosol. Lysophospholipase L2 (2-acylglycerophosphoethanolamine, n-C18:0) (EC 3.1.1.5), encoded by B387_RS0119850 or WP_000487684.1.
- 2-Acyl-sn-glycero-3-phosphoethanolamine (n-C18:1) + H2O → sn-Glycero-3-phosphoethanolamine + H+ + octadecenoate (n-C18:1) in the cytosol. Lysophospholipase L2 (2-acylglycerophosphoethanolamine, n-C18:1) (EC 3.1.1.5), encoded by B387_RS0119850 or WP_000487684.1.
- 2-Acyl-sn-glycero-3-phosphoglycerol (n-C12:0) + H2O → laurate + Glycerophosphoglycerol + H+ in the cytosol. Lysophospholipase L2 (2-acylglycerophosphoglycerol, n-C12:0) (EC 3.1.1.5), encoded by B387_RS0119850 or WP_000487684.1.
- 2-Acyl-sn-glycero-3-phosphoglycerol (n-C14:0) + H2O → Glycerophosphoglycerol + H+ + tetradecanoate (n-C14:0) in the cytosol. Lysophospholipase L2 (2-acylglycerophosphoglycerol, n-C14:0) (EC 3.1.1.5), encoded by B387_RS0119850 or WP_000487684.1.
- 2-Acyl-sn-glycero-3-phosphoglycerol (n-C14:1) + H2O → Glycerophosphoglycerol + H+ + tetradecenoate (n-C14:1) in the cytosol. Lysophospholipase L2 (2-acylglycerophosphoglycerol, n-C14:1) (EC 3.1.1.5), encoded by WP_000487684.1 or B387_RS0119850.
- 2-Acyl-sn-glycero-3-phosphoglycerol (n-C16:0) + H2O → Glycerophosphoglycerol + H+ + Hexadecanoate (n-C16:0) in the cytosol. Lysophospholipase L2 (2-acylglycerophosphoglycerol, n-C16:0) (EC 3.1.1.5), encoded by B387_RS0119850 or WP_000487684.1.
- 2-Acyl-sn-glycero-3-phosphoglycerol (n-C16:1) + H2O → Glycerophosphoglycerol + H+ + Hexadecenoate (n-C16:1) in the cytosol. Lysophospholipase L2 (2-acylglycerophosphoglycerol, n-C16:1) (EC 3.1.1.5), encoded by B387_RS0119850 or WP_000487684.1.
- 2-Acyl-sn-glycero-3-phosphoglycerol (n-C18:0) + H2O → Glycerophosphoglycerol + H+ + octadecanoate (n-C18:0) in the cytosol. Lysophospholipase L2 (2-acylglycerophosphoglycerol, n-C18:0) (EC 3.1.1.5), encoded by WP_000487684.1 or B387_RS0119850.
- 2-Acyl-sn-glycero-3-phosphoglycerol (n-C18:1) + H2O → Glycerophosphoglycerol + H+ + octadecenoate (n-C18:1) in the cytosol. Lysophospholipase L2 (2-acylglycerophosphoglycerol, n-C18:1) (EC 3.1.1.5), encoded by WP_000487684.1 or B387_RS0119850.
- H2O + Serine phosphoethanolamine ⇌ O-phosphonatoethanaminium(1-) + H+ + L-serine in the cytosol. Serine-phosphoethanolamine ethanolaminephosphohydrolase, encoded by B387_RS0111140.
- CTP + O-phosphonatoethanaminium(1-) + H+ → CDP-ethanolamine(1-) + Diphosphate in the cytosol. Phosphoethanolamine Cytidyltransferase (EC 2.7.7.14), encoded by B387_RS0120445.
- 1-alkyl 2-acylglycerol + CDP-ethanolamine(1-) + H+ → 1-alkyl 2-acylglycerol 3-phosphoethanolamine + CMP + H2O in the cytosol. Alkyl Acylglycerol Phosphoethanolamine Transferase, encoded by B387_RS0113015 or WP_000964138.1.
- S-Adenosyl-L-methionine + O-phosphonatoethanaminium(1-) ⇌ N-methylethanolaminium phosphate(1-) + S-Adenosyl-L-homocysteine + H+ in the cytosol. S-Adenosyl-L-Methionine:Ethanolamine-Phosphate N-Methyltransferase (EC 2.1.1.103), encoded by WP_000138967.1.
- N-methylethanolaminium phosphate(1-) + CTP + H+ ⇌ CDP-N-methylethanolamine + Diphosphate in the cytosol. CTP:N-methylethanolamine-phosphate cytidylyltransferase, encoded by WP_000741650.1 or B387_RS0122270.

Subsystem: Glycerophospholipid metabolism